One subsystem of 155615.5 (emmamglass/Bacterial_Pathogens_GENRE_Database), a genome-scale metabolic model of Fusobacterium nucleatum: 15 reactions and 11 genes.
The model file names no subsystems; reactions are grouped by the subsystem or pathway that their identifiers have in BiGG, VMH, KEGG or MetaCyc, so a group may be only a fragment of its pathway.
Identifiers like fne:FSDG_00561 are KEGG genes, often of other species, which seem to stand in for this genome's matching genes.

reaction | equation | compartment | EC | gene rule | PMID
5-Formyltetrahydrofolate Cyclo-Ligase | 5-Formyltetrahydrofolate + ATP -> Phosphate + 5-10-Methenyltetrahydrofolate + ADP | cytosol | 6.3.3.2 | fne:FSDG_00561 | -
Methenyltetrahydrofolate Cyclohydrolase | H+ + 10-Formyltetrahydrofolate <-> H2O + 5-10-Methenyltetrahydrofolate | cytosol | 3.5.4.9 | fnc:HMPREF0946_01178 | -
Methylenetetrahydrofolate Dehydrogenase (Nadp+) | NADPH + 5-10-Methenyltetrahydrofolate <-> NADP + 5-10-Methylenetetrahydrofolate | cytosol | 1.5.1.5 | fnc:HMPREF0946_01178 | -
5-methyltetrahydrofolate:NAD+ oxidoreductase | NAD + 5-Methyltetrahydrofolate <-> NADH + H+ + 5-10-Methylenetetrahydrofolate | cytosol | 1.5.1.20 | - | -
N2-Formyl-N1-(5-phospho-D-ribosyl)glycinamide formyltransferase | 2 H+ + Tetrahydrofolate + N-Formyl-GAR <-> H2O + 5-10-Methenyltetrahydrofolate + GAR | cytosol | 2.1.2.2 | fnt:HMPREF0405_02074 | -
5-Formiminotetrahydrofolate ammonia-lyase (cyclizing) | 2 H+ + 5-Formiminotetrahydrofolate <-> NH3 + 5-10-Methenyltetrahydrofolate | cytosol | 4.3.1.4 | acf:AciM339_1462 | -
5-Formyltetrahydrofolate:L-glutamate N-formiminotransferase | L-Glutamate + 5-Formyltetrahydrofolate -> N-Formyl-L-glutamate + H+ + Tetrahydrofolate | cytosol | 2.1.2.5 | fnc:HMPREF0946_00225 or acf:AciM339_1462 | -
10-Formyltetrahydrofolate:L-methionyl-tRNA N-formyltransferase | 10-Formyltetrahydrofolate + L-Methionyl-tRNA <-> N-Formylmethionyl-tRNA + H+ + Tetrahydrofolate | cytosol | 2.1.2.9 | tmr:Tmar_0918 or srb:P148_SR1C001G0826 or fnt:HMPREF0405_00224 | -
Formate--Tetrahydrofolate Ligase | Formate + ATP + Tetrahydrofolate <-> ADP + Phosphate + 10-Formyltetrahydrofolate | cytosol | 6.3.4.3 | asac:ATHSA_0965 or fnc:HMPREF0946_01821 | -
5,6,7,8-Tetrahydrofolate:Nadp+ Oxidoreductase | Folate + 2 NADPH + 2 H+ <-> 2 NADP + Tetrahydrofolate | cytosol | 1.5.1.3 | fnc:HMPREF0946_01446 | -
5,6,7,8-tetrahydrofolate:NADP+ oxidoreductase | NADP + Tetrahydrofolate <-> NADPH + H+ + Dihydrofolate | cytosol | 1.5.1.3 | fnc:HMPREF0946_01446 | -
Dihydrofolate:NAD+ oxidoreductase | NAD + Dihydrofolate <-> NADH + H+ + Folate | cytosol | 1.5.1.3 | fnc:HMPREF0946_01446 | -
5,6,7,8-Tetrahydrofolate:NAD+ oxidoreductase | 2 NAD + Tetrahydrofolate <-> 2 NADH + 2 H+ + Folate | cytosol | 1.5.1.3 | fnc:HMPREF0946_01446 | -
Dihydrofolate:NADP+ oxidoreductase | NADP + Dihydrofolate <-> NADPH + H+ + Folate | cytosol | 1.5.1.3 | fnc:HMPREF0946_01446 | -
5,6,7,8-Tetrahydrofolate:NAD+ oxidoreductase | NADH + H+ + Dihydrofolate <-> NAD + Tetrahydrofolate | cytosol | 1.5.1.3 | fnc:HMPREF0946_01446 | -

Subsystem: One carbon pool by folate